One subsystem of Path2Models BMID000000141852, a genome-scale metabolic model of Blattabacterium sp. (Cryptocercus punctulatus) str. Cpu: 3 reactions and 6 genes.
The model assigns no subsystems; reactions are grouped by the KEGG pathway of their KEGG reaction, so a group may be only a fragment of its pathway. Arrows are two-way because the pipeline did not curate directions.

1. Acetyl-CoA:carbon-dioxide ligase (ADP-forming), EC 6.4.1.2
   H(+) + malonyl-CoA(5-) + ADP + phosphate <-> acetyl-CoA(4-) + ATP + bicarbonate  (intracellular)
   Genes: BLBCPU_144 or BLBCPU_446 or BLBCPU_484 or BLBCPU_485
   KEGG R00742

2. Succinate:CoA ligase (ADP-forming), EC 6.2.1.4, 6.2.1.5
   ADP + phosphate + succinyl-CoA(5-) <-> CoA + succinate(2-) + ATP  (intracellular)
   Genes: BLBCPU_039 or BLBCPU_552
   KEGG R00405

3. Succinate:CoA ligase (GDP-forming), EC 6.2.1.4
   H(+) + CoA + succinate(2-) + GTP <-> GDP(2-) + phosphate + succinyl-CoA(5-)  (intracellular)
   Genes: BLBCPU_039 or BLBCPU_552
   KEGG R00432

Subsystem: Propanoate metabolism